penicillin breakdown in an organism or community that the file does not name
Subsystem of SRR9220014.asm1 (Gibbons-Lab/2021_microbiome_course_data), a genome-scale metabolic model of an organism or community that the file does not name. It holds 3 reactions and 4 genes.
The model file names no subsystems; reactions are grouped by the subsystem or pathway that their identifiers have in BiGG, VMH, KEGG or MetaCyc, so a group may be only a fragment of its pathway.

- 6 Aminopenicillanic acid [extracellular space] <=> 6 Aminopenicillanic acid [periplasm]. 6 aminopenicillanic acid transport via outer membrane porin, encoded by k141_1622_37 or k141_1699_12 or k141_1974_69 or k141_2109_62.
- H2O + Penicillin G C16H18N2O4S <=> 6 Aminopenicillanic acid + Phenylacetic acid in the periplasm. Penicillin Amidase (EC 3.5.1.11), no gene assigned.
- Penicillin G C16H18N2O4S [extracellular space] <=> Penicillin G C16H18N2O4S [periplasm]. Penicillin transport via outer membrane porin, encoded by k141_1622_37 or k141_1699_12 or k141_1974_69 or k141_2109_62.